Glycerophospholipid metabolism in Saccharomyces cerevisiae S288C (part 2 of 3)
Subsystem of Model Exported from COBRA Toolbox (hongzhonglu/yeast_GEM_multi_omics_analysis), a genome-scale metabolic model of Saccharomyces cerevisiae S288C. It holds 397 reactions and 26 genes.

127. MLCL (2-18:1, 3-16:0, 4-18:1):PC (1-16:1, 2-16:1) acyltransferase, mitochondrial membrane
   monolysocardiolipin (2-18:1, 3-16:0, 4-18:1) + phosphatidylcholine (1-16:1, 2-16:1) <-> cardiolipin (1-16:1, 2-18:1, 3-16:0, 4-18:1) + 1-acylglycerophosphocholine (16:1)  (cytoplasm)
   Genes: TAZ1

128. CL (1-16:1, 2-18:1, 3-16:0, 4-18:1) phospholipase (3-position), mitochondrial membrane
   H2O + cardiolipin (1-16:1, 2-18:1, 3-16:0, 4-18:1) -> H+ + palmitate + monolysocardiolipin (1-16:1, 2-18:1, 4-18:1)  (cytoplasm)
   Genes: CLD1

129. MLCL (1-16:1, 2-18:1, 4-18:1):PC (1-16:0, 2-16:1) acyltransferase, mitochondrial membrane
   monolysocardiolipin (1-16:1, 2-18:1, 4-18:1) + phosphatidylcholine (1-16:0, 2-16:1) <-> cardiolipin (1-16:1, 2-18:1, 3-16:1, 4-18:1) + 1-acylglycerophosphocholine (16:0)  (cytoplasm)
   Genes: TAZ1

130. MLCL (2-18:1, 3-16:1, 4-18:1):PC (1-16:0, 2-16:1) acyltransferase, mitochondrial membrane
   monolysocardiolipin (2-18:1, 3-16:1, 4-18:1) + phosphatidylcholine (1-16:0, 2-16:1) <-> cardiolipin (1-16:1, 2-18:1, 3-16:1, 4-18:1) + 1-acylglycerophosphocholine (16:0)  (cytoplasm)
   Genes: TAZ1

131. MLCL (2-18:1, 3-16:1, 4-18:1):PC (1-16:1, 2-16:1) acyltransferase, mitochondrial membrane
   monolysocardiolipin (2-18:1, 3-16:1, 4-18:1) + phosphatidylcholine (1-16:1, 2-16:1) <-> cardiolipin (1-16:1, 2-18:1, 3-16:1, 4-18:1) + 1-acylglycerophosphocholine (16:1)  (cytoplasm)
   Genes: TAZ1

132. MLCL (2-18:1, 3-16:1, 4-18:1):PC (1-18:0, 2-16:1) acyltransferase, mitochondrial membrane
   monolysocardiolipin (2-18:1, 3-16:1, 4-18:1) + phosphatidylcholine (1-18:0, 2-16:1) <-> cardiolipin (1-16:1, 2-18:1, 3-16:1, 4-18:1) + 1-acylglycerophosphocholine (18:0)  (cytoplasm)
   Genes: TAZ1

133. MLCL (2-18:1, 3-16:1, 4-18:1):PC (1-18:1, 2-16:1) acyltransferase, mitochondrial membrane
   monolysocardiolipin (2-18:1, 3-16:1, 4-18:1) + phosphatidylcholine (1-18:1, 2-16:1) <-> cardiolipin (1-16:1, 2-18:1, 3-16:1, 4-18:1) + 1-acylglycerophosphocholine (18:1)  (cytoplasm)
   Genes: TAZ1

134. MLCL (1-16:1, 2-18:1, 4-18:1):PC (1-16:1, 2-16:1) acyltransferase, mitochondrial membrane
   monolysocardiolipin (1-16:1, 2-18:1, 4-18:1) + phosphatidylcholine (1-16:1, 2-16:1) <-> cardiolipin (1-16:1, 2-18:1, 3-16:1, 4-18:1) + 1-acylglycerophosphocholine (16:1)  (cytoplasm)
   Genes: TAZ1

135. MLCL (1-16:1, 2-18:1, 4-18:1):PC (1-18:0, 2-16:1) acyltransferase, mitochondrial membrane
   monolysocardiolipin (1-16:1, 2-18:1, 4-18:1) + phosphatidylcholine (1-18:0, 2-16:1) <-> cardiolipin (1-16:1, 2-18:1, 3-16:1, 4-18:1) + 1-acylglycerophosphocholine (18:0)  (cytoplasm)
   Genes: TAZ1

136. MLCL (1-16:1, 2-18:1, 4-18:1):PC (1-18:1, 2-16:1) acyltransferase, mitochondrial membrane
   monolysocardiolipin (1-16:1, 2-18:1, 4-18:1) + phosphatidylcholine (1-18:1, 2-16:1) <-> cardiolipin (1-16:1, 2-18:1, 3-16:1, 4-18:1) + 1-acylglycerophosphocholine (18:1)  (cytoplasm)
   Genes: TAZ1

137. MLCL (2-18:1, 3-18:0, 4-16:1):PC (1-18:1, 2-18:1) acyltransferase, mitochondrial membrane
   monolysocardiolipin (2-18:1, 3-18:0, 4-16:1) + phosphatidylcholine (1-18:1, 2-18:1) <-> 1-acylglycerophosphocholine (18:1) + cardiolipin (1-18:1, 2-18:1, 3-18:0, 4-16:1)  (cytoplasm)
   Genes: TAZ1

138. MLCL (2-18:1, 3-18:1, 4-16:1):PC (1-18:1, 2-18:1) acyltransferase, mitochondrial membrane
   monolysocardiolipin (2-18:1, 3-18:1, 4-16:1) + phosphatidylcholine (1-18:1, 2-18:1) <-> 1-acylglycerophosphocholine (18:1) + cardiolipin (1-18:1, 2-18:1, 3-18:1, 4-16:1)  (cytoplasm)
   Genes: TAZ1

139. MLCL (2-18:1, 3-16:0, 4-18:1):PC (1-18:1, 2-16:1) acyltransferase, mitochondrial membrane
   monolysocardiolipin (2-18:1, 3-16:0, 4-18:1) + phosphatidylcholine (1-18:1, 2-16:1) <-> cardiolipin (1-16:1, 2-18:1, 3-16:0, 4-18:1) + 1-acylglycerophosphocholine (18:1)  (cytoplasm)
   Genes: TAZ1

140. MLCL (2-18:1, 3-16:0, 4-18:1):PC (1-16:0, 2-16:1) acyltransferase, mitochondrial membrane
   monolysocardiolipin (2-18:1, 3-16:0, 4-18:1) + phosphatidylcholine (1-16:0, 2-16:1) <-> cardiolipin (1-16:1, 2-18:1, 3-16:0, 4-18:1) + 1-acylglycerophosphocholine (16:0)  (cytoplasm)
   Genes: TAZ1

141. MLCL (2-18:1, 3-16:0, 4-18:1):PC (1-18:0, 2-16:1) acyltransferase, mitochondrial membrane
   monolysocardiolipin (2-18:1, 3-16:0, 4-18:1) + phosphatidylcholine (1-18:0, 2-16:1) <-> cardiolipin (1-16:1, 2-18:1, 3-16:0, 4-18:1) + 1-acylglycerophosphocholine (18:0)  (cytoplasm)
   Genes: TAZ1

142. MLCL (2-18:1, 3-18:0, 4-16:1):PC (1-18:0, 2-18:1) acyltransferase, mitochondrial membrane
   monolysocardiolipin (2-18:1, 3-18:0, 4-16:1) + phosphatidylcholine (1-18:0, 2-18:1) <-> 1-acylglycerophosphocholine (18:0) + cardiolipin (1-18:1, 2-18:1, 3-18:0, 4-16:1)  (cytoplasm)
   Genes: TAZ1

143. MLCL (2-18:1, 3-18:1, 4-16:1):PC (1-18:0, 2-18:1) acyltransferase, mitochondrial membrane
   monolysocardiolipin (2-18:1, 3-18:1, 4-16:1) + phosphatidylcholine (1-18:0, 2-18:1) <-> 1-acylglycerophosphocholine (18:0) + cardiolipin (1-18:1, 2-18:1, 3-18:1, 4-16:1)  (cytoplasm)
   Genes: TAZ1

144. MLCL (2-18:1, 3-16:0, 4-18:1):PC (1-18:0, 2-18:1) acyltransferase, mitochondrial membrane
   monolysocardiolipin (2-18:1, 3-16:0, 4-18:1) + phosphatidylcholine (1-18:0, 2-18:1) <-> 1-acylglycerophosphocholine (18:0) + cardiolipin (1-18:1, 2-18:1, 3-16:0, 4-18:1)  (cytoplasm)
   Genes: TAZ1

145. MLCL (2-18:1, 3-16:1, 4-18:1):PC (1-18:0, 2-18:1) acyltransferase, mitochondrial membrane
   monolysocardiolipin (2-18:1, 3-16:1, 4-18:1) + phosphatidylcholine (1-18:0, 2-18:1) <-> 1-acylglycerophosphocholine (18:0) + cardiolipin (1-18:1, 2-18:1, 3-16:1, 4-18:1)  (cytoplasm)
   Genes: TAZ1

146. MLCL (1-16:0, 2-16:1, 4-16:1):PC (1-18:0, 2-16:1) acyltransferase, mitochondrial membrane
   monolysocardiolipin (1-16:0, 2-16:1, 4-16:1) + phosphatidylcholine (1-18:0, 2-16:1) <-> cardiolipin (1-16:0, 2-16:1, 3-16:1, 4-16:1) + 1-acylglycerophosphocholine (18:0)  (cytoplasm)
   Genes: TAZ1

147. CL (1-16:0, 2-16:1, 3-16:1, 4-16:1) phospholipase (1-position), mitochondrial membrane
   H2O + cardiolipin (1-16:0, 2-16:1, 3-16:1, 4-16:1) -> H+ + palmitate + monolysocardiolipin (2-16:1, 3-16:1, 4-16:1)  (cytoplasm)
   Genes: CLD1

148. MLCL (1-16:0, 2-16:1, 4-16:1):PC (1-16:0, 2-16:1) acyltransferase, mitochondrial membrane
   monolysocardiolipin (1-16:0, 2-16:1, 4-16:1) + phosphatidylcholine (1-16:0, 2-16:1) <-> cardiolipin (1-16:0, 2-16:1, 3-16:1, 4-16:1) + 1-acylglycerophosphocholine (16:0)  (cytoplasm)
   Genes: TAZ1

149. MLCL (1-16:0, 2-16:1, 4-16:1):PC (1-16:1, 2-16:1) acyltransferase, mitochondrial membrane
   monolysocardiolipin (1-16:0, 2-16:1, 4-16:1) + phosphatidylcholine (1-16:1, 2-16:1) <-> cardiolipin (1-16:0, 2-16:1, 3-16:1, 4-16:1) + 1-acylglycerophosphocholine (16:1)  (cytoplasm)
   Genes: TAZ1

150. MLCL (1-16:0, 2-16:1, 4-16:1):PC (1-18:1, 2-16:1) acyltransferase, mitochondrial membrane
   monolysocardiolipin (1-16:0, 2-16:1, 4-16:1) + phosphatidylcholine (1-18:1, 2-16:1) <-> cardiolipin (1-16:0, 2-16:1, 3-16:1, 4-16:1) + 1-acylglycerophosphocholine (18:1)  (cytoplasm)
   Genes: TAZ1

151. MLCL (2-18:1, 3-16:0, 4-18:1):PC (1-18:1, 2-18:1) acyltransferase, mitochondrial membrane
   monolysocardiolipin (2-18:1, 3-16:0, 4-18:1) + phosphatidylcholine (1-18:1, 2-18:1) <-> 1-acylglycerophosphocholine (18:1) + cardiolipin (1-18:1, 2-18:1, 3-16:0, 4-18:1)  (cytoplasm)
   Genes: TAZ1

152. MLCL (2-18:1, 3-16:1, 4-18:1):PC (1-18:1, 2-18:1) acyltransferase, mitochondrial membrane
   monolysocardiolipin (2-18:1, 3-16:1, 4-18:1) + phosphatidylcholine (1-18:1, 2-18:1) <-> 1-acylglycerophosphocholine (18:1) + cardiolipin (1-18:1, 2-18:1, 3-16:1, 4-18:1)  (cytoplasm)
   Genes: TAZ1

153. MLCL (1-16:0, 2-16:1, 4-16:1):PC (1-18:1, 2-18:1) acyltransferase, mitochondrial membrane
   monolysocardiolipin (1-16:0, 2-16:1, 4-16:1) + phosphatidylcholine (1-18:1, 2-18:1) <-> cardiolipin (1-16:0, 2-16:1, 3-18:1, 4-16:1) + 1-acylglycerophosphocholine (18:1)  (cytoplasm)
   Genes: TAZ1

154. CL (1-16:0, 2-16:1, 3-18:1, 4-16:1) phospholipase (1-position), mitochondrial membrane
   H2O + cardiolipin (1-16:0, 2-16:1, 3-18:1, 4-16:1) -> H+ + palmitate + monolysocardiolipin (2-16:1, 3-18:1, 4-16:1)  (cytoplasm)
   Genes: CLD1

155. MLCL (1-16:0, 2-16:1, 4-16:1):PC (1-16:0, 2-18:1) acyltransferase, mitochondrial membrane
   monolysocardiolipin (1-16:0, 2-16:1, 4-16:1) + phosphatidylcholine (1-16:0, 2-18:1) <-> cardiolipin (1-16:0, 2-16:1, 3-18:1, 4-16:1) + 1-acylglycerophosphocholine (16:0)  (cytoplasm)
   Genes: TAZ1

156. MLCL (1-16:0, 2-16:1, 4-16:1):PC (1-16:1, 2-18:1) acyltransferase, mitochondrial membrane
   monolysocardiolipin (1-16:0, 2-16:1, 4-16:1) + phosphatidylcholine (1-16:1, 2-18:1) <-> cardiolipin (1-16:0, 2-16:1, 3-18:1, 4-16:1) + 1-acylglycerophosphocholine (16:1)  (cytoplasm)
   Genes: TAZ1

157. MLCL (1-16:0, 2-16:1, 4-16:1):PC (1-18:0, 2-18:1) acyltransferase, mitochondrial membrane
   monolysocardiolipin (1-16:0, 2-16:1, 4-16:1) + phosphatidylcholine (1-18:0, 2-18:1) <-> cardiolipin (1-16:0, 2-16:1, 3-18:1, 4-16:1) + 1-acylglycerophosphocholine (18:0)  (cytoplasm)
   Genes: TAZ1

158. MLCL (1-16:0, 2-16:1, 4-18:1):PC (1-18:0, 2-16:1) acyltransferase, mitochondrial membrane
   monolysocardiolipin (1-16:0, 2-16:1, 4-18:1) + phosphatidylcholine (1-18:0, 2-16:1) <-> cardiolipin (1-16:0, 2-16:1, 3-16:1, 4-18:1) + 1-acylglycerophosphocholine (18:0)  (cytoplasm)
   Genes: TAZ1

159. CL (1-16:0, 2-16:1, 3-16:1, 4-18:1) phospholipase (1-position), mitochondrial membrane
   H2O + cardiolipin (1-16:0, 2-16:1, 3-16:1, 4-18:1) -> H+ + palmitate + monolysocardiolipin (2-16:1, 3-16:1, 4-18:1)  (cytoplasm)
   Genes: CLD1

160. MLCL (1-16:0, 2-16:1, 4-18:1):PC (1-16:0, 2-16:1) acyltransferase, mitochondrial membrane
   monolysocardiolipin (1-16:0, 2-16:1, 4-18:1) + phosphatidylcholine (1-16:0, 2-16:1) <-> cardiolipin (1-16:0, 2-16:1, 3-16:1, 4-18:1) + 1-acylglycerophosphocholine (16:0)  (cytoplasm)
   Genes: TAZ1

161. MLCL (1-16:0, 2-16:1, 4-18:1):PC (1-16:1, 2-16:1) acyltransferase, mitochondrial membrane
   monolysocardiolipin (1-16:0, 2-16:1, 4-18:1) + phosphatidylcholine (1-16:1, 2-16:1) <-> cardiolipin (1-16:0, 2-16:1, 3-16:1, 4-18:1) + 1-acylglycerophosphocholine (16:1)  (cytoplasm)
   Genes: TAZ1

162. MLCL (1-16:0, 2-16:1, 4-18:1):PC (1-18:1, 2-16:1) acyltransferase, mitochondrial membrane
   monolysocardiolipin (1-16:0, 2-16:1, 4-18:1) + phosphatidylcholine (1-18:1, 2-16:1) <-> cardiolipin (1-16:0, 2-16:1, 3-16:1, 4-18:1) + 1-acylglycerophosphocholine (18:1)  (cytoplasm)
   Genes: TAZ1

163. MLCL (1-16:0, 2-16:1, 4-18:1):PC (1-18:1, 2-18:1) acyltransferase, mitochondrial membrane
   monolysocardiolipin (1-16:0, 2-16:1, 4-18:1) + phosphatidylcholine (1-18:1, 2-18:1) <-> 1-acylglycerophosphocholine (18:1) + cardiolipin (1-16:0, 2-16:1, 3-18:1, 4-18:1)  (cytoplasm)
   Genes: TAZ1

164. MLCL (1-16:1, 2-16:1, 4-18:1):PC (1-18:1, 2-18:1) acyltransferase, mitochondrial membrane
   monolysocardiolipin (1-16:1, 2-16:1, 4-18:1) + phosphatidylcholine (1-18:1, 2-18:1) <-> 1-acylglycerophosphocholine (18:1) + cardiolipin (1-16:1, 2-16:1, 3-18:1, 4-18:1)  (cytoplasm)
   Genes: TAZ1

165. MLCL (1-18:0, 2-16:1, 4-16:1):PC (1-18:1, 2-16:1) acyltransferase, mitochondrial membrane
   monolysocardiolipin (1-18:0, 2-16:1, 4-16:1) + phosphatidylcholine (1-18:1, 2-16:1) <-> cardiolipin (1-18:0, 2-16:1, 3-16:1, 4-16:1) + 1-acylglycerophosphocholine (18:1)  (cytoplasm)
   Genes: TAZ1

166. CL (1-18:0, 2-16:1, 3-16:1, 4-16:1) phospholipase (1-position), mitochondrial membrane
   H2O + cardiolipin (1-18:0, 2-16:1, 3-16:1, 4-16:1) -> H+ + monolysocardiolipin (2-16:1, 3-16:1, 4-16:1) + stearate  (cytoplasm)
   Genes: CLD1

167. MLCL (1-18:0, 2-16:1, 4-16:1):PC (1-16:0, 2-16:1) acyltransferase, mitochondrial membrane
   monolysocardiolipin (1-18:0, 2-16:1, 4-16:1) + phosphatidylcholine (1-16:0, 2-16:1) <-> cardiolipin (1-18:0, 2-16:1, 3-16:1, 4-16:1) + 1-acylglycerophosphocholine (16:0)  (cytoplasm)
   Genes: TAZ1

168. MLCL (1-18:0, 2-16:1, 4-16:1):PC (1-16:1, 2-16:1) acyltransferase, mitochondrial membrane
   monolysocardiolipin (1-18:0, 2-16:1, 4-16:1) + phosphatidylcholine (1-16:1, 2-16:1) <-> cardiolipin (1-18:0, 2-16:1, 3-16:1, 4-16:1) + 1-acylglycerophosphocholine (16:1)  (cytoplasm)
   Genes: TAZ1

169. MLCL (1-18:0, 2-16:1, 4-16:1):PC (1-18:0, 2-16:1) acyltransferase, mitochondrial membrane
   monolysocardiolipin (1-18:0, 2-16:1, 4-16:1) + phosphatidylcholine (1-18:0, 2-16:1) <-> cardiolipin (1-18:0, 2-16:1, 3-16:1, 4-16:1) + 1-acylglycerophosphocholine (18:0)  (cytoplasm)
   Genes: TAZ1

170. MLCL (1-16:0, 2-16:1, 4-18:1):PC (1-18:0, 2-18:1) acyltransferase, mitochondrial membrane
   monolysocardiolipin (1-16:0, 2-16:1, 4-18:1) + phosphatidylcholine (1-18:0, 2-18:1) <-> 1-acylglycerophosphocholine (18:0) + cardiolipin (1-16:0, 2-16:1, 3-18:1, 4-18:1)  (cytoplasm)
   Genes: TAZ1

171. MLCL (1-16:1, 2-16:1, 4-18:1):PC (1-18:0, 2-18:1) acyltransferase, mitochondrial membrane
   monolysocardiolipin (1-16:1, 2-16:1, 4-18:1) + phosphatidylcholine (1-18:0, 2-18:1) <-> 1-acylglycerophosphocholine (18:0) + cardiolipin (1-16:1, 2-16:1, 3-18:1, 4-18:1)  (cytoplasm)
   Genes: TAZ1

172. MLCL (1-18:0, 2-16:1, 4-16:1):PC (1-18:0, 2-18:1) acyltransferase, mitochondrial membrane
   monolysocardiolipin (1-18:0, 2-16:1, 4-16:1) + phosphatidylcholine (1-18:0, 2-18:1) <-> cardiolipin (1-18:0, 2-16:1, 3-18:1, 4-16:1) + 1-acylglycerophosphocholine (18:0)  (cytoplasm)
   Genes: TAZ1

173. CL (1-18:0, 2-16:1, 3-18:1, 4-16:1) phospholipase (1-position), mitochondrial membrane
   H2O + cardiolipin (1-18:0, 2-16:1, 3-18:1, 4-16:1) -> H+ + monolysocardiolipin (2-16:1, 3-18:1, 4-16:1) + stearate  (cytoplasm)
   Genes: CLD1

174. MLCL (1-18:0, 2-16:1, 4-16:1):PC (1-16:0, 2-18:1) acyltransferase, mitochondrial membrane
   monolysocardiolipin (1-18:0, 2-16:1, 4-16:1) + phosphatidylcholine (1-16:0, 2-18:1) <-> cardiolipin (1-18:0, 2-16:1, 3-18:1, 4-16:1) + 1-acylglycerophosphocholine (16:0)  (cytoplasm)
   Genes: TAZ1

175. MLCL (1-18:0, 2-16:1, 4-16:1):PC (1-16:1, 2-18:1) acyltransferase, mitochondrial membrane
   monolysocardiolipin (1-18:0, 2-16:1, 4-16:1) + phosphatidylcholine (1-16:1, 2-18:1) <-> cardiolipin (1-18:0, 2-16:1, 3-18:1, 4-16:1) + 1-acylglycerophosphocholine (16:1)  (cytoplasm)
   Genes: TAZ1

176. MLCL (1-18:0, 2-16:1, 4-16:1):PC (1-18:1, 2-18:1) acyltransferase, mitochondrial membrane
   monolysocardiolipin (1-18:0, 2-16:1, 4-16:1) + phosphatidylcholine (1-18:1, 2-18:1) <-> cardiolipin (1-18:0, 2-16:1, 3-18:1, 4-16:1) + 1-acylglycerophosphocholine (18:1)  (cytoplasm)
   Genes: TAZ1

177. MLCL (1-18:0, 2-16:1, 4-18:1):PC (1-18:1, 2-16:1) acyltransferase, mitochondrial membrane
   monolysocardiolipin (1-18:0, 2-16:1, 4-18:1) + phosphatidylcholine (1-18:1, 2-16:1) <-> cardiolipin (1-18:0, 2-16:1, 3-16:1, 4-18:1) + 1-acylglycerophosphocholine (18:1)  (cytoplasm)
   Genes: TAZ1

178. CL (1-18:0, 2-16:1, 3-16:1, 4-18:1) phospholipase (1-position), mitochondrial membrane
   H2O + cardiolipin (1-18:0, 2-16:1, 3-16:1, 4-18:1) -> H+ + monolysocardiolipin (2-16:1, 3-16:1, 4-18:1) + stearate  (cytoplasm)
   Genes: CLD1

179. MLCL (1-18:0, 2-16:1, 4-18:1):PC (1-16:0, 2-16:1) acyltransferase, mitochondrial membrane
   monolysocardiolipin (1-18:0, 2-16:1, 4-18:1) + phosphatidylcholine (1-16:0, 2-16:1) <-> cardiolipin (1-18:0, 2-16:1, 3-16:1, 4-18:1) + 1-acylglycerophosphocholine (16:0)  (cytoplasm)
   Genes: TAZ1

180. MLCL (1-18:0, 2-16:1, 4-18:1):PC (1-16:1, 2-16:1) acyltransferase, mitochondrial membrane
   monolysocardiolipin (1-18:0, 2-16:1, 4-18:1) + phosphatidylcholine (1-16:1, 2-16:1) <-> cardiolipin (1-18:0, 2-16:1, 3-16:1, 4-18:1) + 1-acylglycerophosphocholine (16:1)  (cytoplasm)
   Genes: TAZ1

181. MLCL (1-18:0, 2-16:1, 4-18:1):PC (1-18:0, 2-16:1) acyltransferase, mitochondrial membrane
   monolysocardiolipin (1-18:0, 2-16:1, 4-18:1) + phosphatidylcholine (1-18:0, 2-16:1) <-> cardiolipin (1-18:0, 2-16:1, 3-16:1, 4-18:1) + 1-acylglycerophosphocholine (18:0)  (cytoplasm)
   Genes: TAZ1

182. MLCL (1-18:0, 2-16:1, 4-18:1):PC (1-18:0, 2-18:1) acyltransferase, mitochondrial membrane
   monolysocardiolipin (1-18:0, 2-16:1, 4-18:1) + phosphatidylcholine (1-18:0, 2-18:1) <-> 1-acylglycerophosphocholine (18:0) + cardiolipin (1-18:0, 2-16:1, 3-18:1, 4-18:1)  (cytoplasm)
   Genes: TAZ1

183. MLCL (1-18:1, 2-16:1, 4-18:1):PC (1-18:0, 2-18:1) acyltransferase, mitochondrial membrane
   monolysocardiolipin (1-18:1, 2-16:1, 4-18:1) + phosphatidylcholine (1-18:0, 2-18:1) <-> 1-acylglycerophosphocholine (18:0) + cardiolipin (1-18:1, 2-16:1, 3-18:1, 4-18:1)  (cytoplasm)
   Genes: TAZ1

184. MLCL (1-16:0, 2-18:1, 4-16:1):PC (1-18:0, 2-16:1) acyltransferase, mitochondrial membrane
   monolysocardiolipin (1-16:0, 2-18:1, 4-16:1) + phosphatidylcholine (1-18:0, 2-16:1) <-> cardiolipin (1-16:0, 2-18:1, 3-16:1, 4-16:1) + 1-acylglycerophosphocholine (18:0)  (cytoplasm)
   Genes: TAZ1

185. CL (1-16:0, 2-18:1, 3-16:1, 4-16:1) phospholipase (1-position), mitochondrial membrane
   H2O + cardiolipin (1-16:0, 2-18:1, 3-16:1, 4-16:1) -> H+ + palmitate + monolysocardiolipin (2-18:1, 3-16:1, 4-16:1)  (cytoplasm)
   Genes: CLD1

186. MLCL (2-18:1, 3-16:1, 4-16:1):PC (1-16:0, 2-18:1) acyltransferase, mitochondrial membrane
   monolysocardiolipin (2-18:1, 3-16:1, 4-16:1) + phosphatidylcholine (1-16:0, 2-18:1) <-> 1-acylglycerophosphocholine (16:0) + cardiolipin (1-18:1, 2-18:1, 3-16:1, 4-16:1)  (cytoplasm)
   Genes: TAZ1

187. MLCL (2-18:1, 3-16:0, 4-16:1):PC (1-16:0, 2-18:1) acyltransferase, mitochondrial membrane
   monolysocardiolipin (2-18:1, 3-16:0, 4-16:1) + phosphatidylcholine (1-16:0, 2-18:1) <-> 1-acylglycerophosphocholine (16:0) + cardiolipin (1-18:1, 2-18:1, 3-16:0, 4-16:1)  (cytoplasm)
   Genes: TAZ1

188. MLCL (2-18:1, 3-18:0, 4-16:1):PC (1-16:0, 2-18:1) acyltransferase, mitochondrial membrane
   monolysocardiolipin (2-18:1, 3-18:0, 4-16:1) + phosphatidylcholine (1-16:0, 2-18:1) <-> 1-acylglycerophosphocholine (16:0) + cardiolipin (1-18:1, 2-18:1, 3-18:0, 4-16:1)  (cytoplasm)
   Genes: TAZ1

189. MLCL (2-18:1, 3-18:1, 4-16:1):PC (1-16:0, 2-18:1) acyltransferase, mitochondrial membrane
   monolysocardiolipin (2-18:1, 3-18:1, 4-16:1) + phosphatidylcholine (1-16:0, 2-18:1) <-> 1-acylglycerophosphocholine (16:0) + cardiolipin (1-18:1, 2-18:1, 3-18:1, 4-16:1)  (cytoplasm)
   Genes: TAZ1

190. MLCL (2-18:1, 3-16:0, 4-18:1):PC (1-16:0, 2-18:1) acyltransferase, mitochondrial membrane
   monolysocardiolipin (2-18:1, 3-16:0, 4-18:1) + phosphatidylcholine (1-16:0, 2-18:1) <-> 1-acylglycerophosphocholine (16:0) + cardiolipin (1-18:1, 2-18:1, 3-16:0, 4-18:1)  (cytoplasm)
   Genes: TAZ1

191. MLCL (2-18:1, 3-16:1, 4-18:1):PC (1-16:0, 2-18:1) acyltransferase, mitochondrial membrane
   monolysocardiolipin (2-18:1, 3-16:1, 4-18:1) + phosphatidylcholine (1-16:0, 2-18:1) <-> 1-acylglycerophosphocholine (16:0) + cardiolipin (1-18:1, 2-18:1, 3-16:1, 4-18:1)  (cytoplasm)
   Genes: TAZ1

192. MLCL (1-16:0, 2-16:1, 4-18:1):PC (1-16:0, 2-18:1) acyltransferase, mitochondrial membrane
   monolysocardiolipin (1-16:0, 2-16:1, 4-18:1) + phosphatidylcholine (1-16:0, 2-18:1) <-> 1-acylglycerophosphocholine (16:0) + cardiolipin (1-16:0, 2-16:1, 3-18:1, 4-18:1)  (cytoplasm)
   Genes: TAZ1

193. MLCL (1-16:1, 2-16:1, 4-18:1):PC (1-16:0, 2-18:1) acyltransferase, mitochondrial membrane
   monolysocardiolipin (1-16:1, 2-16:1, 4-18:1) + phosphatidylcholine (1-16:0, 2-18:1) <-> 1-acylglycerophosphocholine (16:0) + cardiolipin (1-16:1, 2-16:1, 3-18:1, 4-18:1)  (cytoplasm)
   Genes: TAZ1

194. MLCL (1-18:0, 2-16:1, 4-18:1):PC (1-16:0, 2-18:1) acyltransferase, mitochondrial membrane
   monolysocardiolipin (1-18:0, 2-16:1, 4-18:1) + phosphatidylcholine (1-16:0, 2-18:1) <-> 1-acylglycerophosphocholine (16:0) + cardiolipin (1-18:0, 2-16:1, 3-18:1, 4-18:1)  (cytoplasm)
   Genes: TAZ1

195. MLCL (1-18:1, 2-16:1, 4-18:1):PC (1-16:0, 2-18:1) acyltransferase, mitochondrial membrane
   monolysocardiolipin (1-18:1, 2-16:1, 4-18:1) + phosphatidylcholine (1-16:0, 2-18:1) <-> 1-acylglycerophosphocholine (16:0) + cardiolipin (1-18:1, 2-16:1, 3-18:1, 4-18:1)  (cytoplasm)
   Genes: TAZ1

196. MLCL (1-16:0, 2-18:1, 4-16:1):PC (1-16:0, 2-16:1) acyltransferase, mitochondrial membrane
   monolysocardiolipin (1-16:0, 2-18:1, 4-16:1) + phosphatidylcholine (1-16:0, 2-16:1) <-> cardiolipin (1-16:0, 2-18:1, 3-16:1, 4-16:1) + 1-acylglycerophosphocholine (16:0)  (cytoplasm)
   Genes: TAZ1

197. MLCL (1-16:0, 2-18:1, 4-16:1):PC (1-16:1, 2-16:1) acyltransferase, mitochondrial membrane
   monolysocardiolipin (1-16:0, 2-18:1, 4-16:1) + phosphatidylcholine (1-16:1, 2-16:1) <-> cardiolipin (1-16:0, 2-18:1, 3-16:1, 4-16:1) + 1-acylglycerophosphocholine (16:1)  (cytoplasm)
   Genes: TAZ1

198. MLCL (1-16:0, 2-18:1, 4-16:1):PC (1-18:1, 2-16:1) acyltransferase, mitochondrial membrane
   monolysocardiolipin (1-16:0, 2-18:1, 4-16:1) + phosphatidylcholine (1-18:1, 2-16:1) <-> cardiolipin (1-16:0, 2-18:1, 3-16:1, 4-16:1) + 1-acylglycerophosphocholine (18:1)  (cytoplasm)
   Genes: TAZ1

199. MLCL (1-18:0, 2-16:1, 4-18:1):PC (1-18:1, 2-18:1) acyltransferase, mitochondrial membrane
   monolysocardiolipin (1-18:0, 2-16:1, 4-18:1) + phosphatidylcholine (1-18:1, 2-18:1) <-> 1-acylglycerophosphocholine (18:1) + cardiolipin (1-18:0, 2-16:1, 3-18:1, 4-18:1)  (cytoplasm)
   Genes: TAZ1

200. MLCL (1-18:1, 2-16:1, 4-18:1):PC (1-18:1, 2-18:1) acyltransferase, mitochondrial membrane
   monolysocardiolipin (1-18:1, 2-16:1, 4-18:1) + phosphatidylcholine (1-18:1, 2-18:1) <-> 1-acylglycerophosphocholine (18:1) + cardiolipin (1-18:1, 2-16:1, 3-18:1, 4-18:1)  (cytoplasm)
   Genes: TAZ1

201. MLCL (1-16:0, 2-18:1, 4-16:1):PC (1-18:1, 2-18:1) acyltransferase, mitochondrial membrane
   monolysocardiolipin (1-16:0, 2-18:1, 4-16:1) + phosphatidylcholine (1-18:1, 2-18:1) <-> cardiolipin (1-16:0, 2-18:1, 3-18:1, 4-16:1) + 1-acylglycerophosphocholine (18:1)  (cytoplasm)
   Genes: TAZ1

202. CL (1-16:0, 2-18:1, 3-18:1, 4-16:1) phospholipase (1-position), mitochondrial membrane
   H2O + cardiolipin (1-16:0, 2-18:1, 3-18:1, 4-16:1) -> H+ + palmitate + monolysocardiolipin (2-18:1, 3-18:1, 4-16:1)  (cytoplasm)
   Genes: CLD1

203. MLCL (1-16:0, 2-18:1, 4-16:1):PC (1-16:0, 2-18:1) acyltransferase, mitochondrial membrane
   monolysocardiolipin (1-16:0, 2-18:1, 4-16:1) + phosphatidylcholine (1-16:0, 2-18:1) <-> cardiolipin (1-16:0, 2-18:1, 3-18:1, 4-16:1) + 1-acylglycerophosphocholine (16:0)  (cytoplasm)
   Genes: TAZ1

204. MLCL (1-16:0, 2-18:1, 4-16:1):PC (1-16:1, 2-18:1) acyltransferase, mitochondrial membrane
   monolysocardiolipin (1-16:0, 2-18:1, 4-16:1) + phosphatidylcholine (1-16:1, 2-18:1) <-> cardiolipin (1-16:0, 2-18:1, 3-18:1, 4-16:1) + 1-acylglycerophosphocholine (16:1)  (cytoplasm)
   Genes: TAZ1

205. MLCL (1-16:0, 2-18:1, 4-16:1):PC (1-18:0, 2-18:1) acyltransferase, mitochondrial membrane
   monolysocardiolipin (1-16:0, 2-18:1, 4-16:1) + phosphatidylcholine (1-18:0, 2-18:1) <-> cardiolipin (1-16:0, 2-18:1, 3-18:1, 4-16:1) + 1-acylglycerophosphocholine (18:0)  (cytoplasm)
   Genes: TAZ1

206. MLCL (1-16:0, 2-18:1, 4-18:1):PC (1-18:0, 2-16:1) acyltransferase, mitochondrial membrane
   monolysocardiolipin (1-16:0, 2-18:1, 4-18:1) + phosphatidylcholine (1-18:0, 2-16:1) <-> cardiolipin (1-16:0, 2-18:1, 3-16:1, 4-18:1) + 1-acylglycerophosphocholine (18:0)  (cytoplasm)
   Genes: TAZ1

207. CL (1-16:0, 2-18:1, 3-16:1, 4-18:1) phospholipase (1-position), mitochondrial membrane
   H2O + cardiolipin (1-16:0, 2-18:1, 3-16:1, 4-18:1) -> H+ + palmitate + monolysocardiolipin (2-18:1, 3-16:1, 4-18:1)  (cytoplasm)
   Genes: CLD1

208. MLCL (2-18:1, 3-16:1, 4-18:1):PC (1-16:1, 2-18:1) acyltransferase, mitochondrial membrane
   monolysocardiolipin (2-18:1, 3-16:1, 4-18:1) + phosphatidylcholine (1-16:1, 2-18:1) <-> 1-acylglycerophosphocholine (16:1) + cardiolipin (1-18:1, 2-18:1, 3-16:1, 4-18:1)  (cytoplasm)
   Genes: TAZ1

209. MLCL (2-18:1, 3-16:0, 4-18:1):PC (1-16:1, 2-18:1) acyltransferase, mitochondrial membrane
   monolysocardiolipin (2-18:1, 3-16:0, 4-18:1) + phosphatidylcholine (1-16:1, 2-18:1) <-> 1-acylglycerophosphocholine (16:1) + cardiolipin (1-18:1, 2-18:1, 3-16:0, 4-18:1)  (cytoplasm)
   Genes: TAZ1

210. MLCL (1-16:0, 2-16:1, 4-18:1):PC (1-16:1, 2-18:1) acyltransferase, mitochondrial membrane
   monolysocardiolipin (1-16:0, 2-16:1, 4-18:1) + phosphatidylcholine (1-16:1, 2-18:1) <-> 1-acylglycerophosphocholine (16:1) + cardiolipin (1-16:0, 2-16:1, 3-18:1, 4-18:1)  (cytoplasm)
   Genes: TAZ1

211. MLCL (1-16:1, 2-16:1, 4-18:1):PC (1-16:1, 2-18:1) acyltransferase, mitochondrial membrane
   monolysocardiolipin (1-16:1, 2-16:1, 4-18:1) + phosphatidylcholine (1-16:1, 2-18:1) <-> 1-acylglycerophosphocholine (16:1) + cardiolipin (1-16:1, 2-16:1, 3-18:1, 4-18:1)  (cytoplasm)
   Genes: TAZ1

212. MLCL (1-18:0, 2-16:1, 4-18:1):PC (1-16:1, 2-18:1) acyltransferase, mitochondrial membrane
   monolysocardiolipin (1-18:0, 2-16:1, 4-18:1) + phosphatidylcholine (1-16:1, 2-18:1) <-> 1-acylglycerophosphocholine (16:1) + cardiolipin (1-18:0, 2-16:1, 3-18:1, 4-18:1)  (cytoplasm)
   Genes: TAZ1

213. MLCL (1-18:1, 2-16:1, 4-18:1):PC (1-16:1, 2-18:1) acyltransferase, mitochondrial membrane
   monolysocardiolipin (1-18:1, 2-16:1, 4-18:1) + phosphatidylcholine (1-16:1, 2-18:1) <-> 1-acylglycerophosphocholine (16:1) + cardiolipin (1-18:1, 2-16:1, 3-18:1, 4-18:1)  (cytoplasm)
   Genes: TAZ1

214. MLCL (1-16:0, 2-18:1, 4-18:1):PC (1-16:1, 2-16:1) acyltransferase, mitochondrial membrane
   monolysocardiolipin (1-16:0, 2-18:1, 4-18:1) + phosphatidylcholine (1-16:1, 2-16:1) <-> cardiolipin (1-16:0, 2-18:1, 3-16:1, 4-18:1) + 1-acylglycerophosphocholine (16:1)  (cytoplasm)
   Genes: TAZ1

215. MLCL (1-16:0, 2-18:1, 4-18:1):PC (1-16:0, 2-16:1) acyltransferase, mitochondrial membrane
   monolysocardiolipin (1-16:0, 2-18:1, 4-18:1) + phosphatidylcholine (1-16:0, 2-16:1) <-> cardiolipin (1-16:0, 2-18:1, 3-16:1, 4-18:1) + 1-acylglycerophosphocholine (16:0)  (cytoplasm)
   Genes: TAZ1

216. MLCL (1-16:0, 2-18:1, 4-18:1):PC (1-18:1, 2-16:1) acyltransferase, mitochondrial membrane
   monolysocardiolipin (1-16:0, 2-18:1, 4-18:1) + phosphatidylcholine (1-18:1, 2-16:1) <-> cardiolipin (1-16:0, 2-18:1, 3-16:1, 4-18:1) + 1-acylglycerophosphocholine (18:1)  (cytoplasm)
   Genes: TAZ1

217. MLCL (1-16:0, 2-18:1, 4-18:1):PC (1-18:1, 2-18:1) acyltransferase, mitochondrial membrane
   monolysocardiolipin (1-16:0, 2-18:1, 4-18:1) + phosphatidylcholine (1-18:1, 2-18:1) <-> 1-acylglycerophosphocholine (18:1) + cardiolipin (1-16:0, 2-18:1, 3-18:1, 4-18:1)  (cytoplasm)
   Genes: TAZ1

218. MLCL (1-16:1, 2-18:1, 4-18:1):PC (1-18:1, 2-18:1) acyltransferase, mitochondrial membrane
   monolysocardiolipin (1-16:1, 2-18:1, 4-18:1) + phosphatidylcholine (1-18:1, 2-18:1) <-> 1-acylglycerophosphocholine (18:1) + cardiolipin (1-16:1, 2-18:1, 3-18:1, 4-18:1)  (cytoplasm)
   Genes: TAZ1

219. lysoPC acyltransferase (1-18:1, 2-16:1), mitochondrial membrane
   1-acylglycerophosphocholine (18:1) + palmitoleoyl-CoA(4-) -> phosphatidylcholine (1-18:1, 2-16:1) + CoA  (cytoplasm)

220. lysoPC acyltransferase (1-18:1, 2-18:1), mitochondrial membrane
   1-acylglycerophosphocholine (18:1) + oleoyl-CoA -> phosphatidylcholine (1-18:1, 2-18:1) + CoA  (cytoplasm)

221. MLCL (1-16:1, 2-18:1, 4-18:1):PC (1-16:0, 2-18:1) acyltransferase, mitochondrial membrane
   monolysocardiolipin (1-16:1, 2-18:1, 4-18:1) + phosphatidylcholine (1-16:0, 2-18:1) <-> 1-acylglycerophosphocholine (16:0) + cardiolipin (1-16:1, 2-18:1, 3-18:1, 4-18:1)  (cytoplasm)
   Genes: TAZ1

222. MLCL (1-16:0, 2-18:1, 4-18:1):PC (1-16:0, 2-18:1) acyltransferase, mitochondrial membrane
   monolysocardiolipin (1-16:0, 2-18:1, 4-18:1) + phosphatidylcholine (1-16:0, 2-18:1) <-> 1-acylglycerophosphocholine (16:0) + cardiolipin (1-16:0, 2-18:1, 3-18:1, 4-18:1)  (cytoplasm)
   Genes: TAZ1

223. lysoPC acyltransferase (1-16:0, 2-16:1), mitochondrial membrane
   1-acylglycerophosphocholine (16:0) + palmitoleoyl-CoA(4-) -> phosphatidylcholine (1-16:0, 2-16:1) + CoA  (cytoplasm)

224. lysoPC acyltransferase (1-16:0, 2-18:1), mitochondrial membrane
   1-acylglycerophosphocholine (16:0) + oleoyl-CoA -> phosphatidylcholine (1-16:0, 2-18:1) + CoA  (cytoplasm)

225. MLCL (1-16:0, 2-18:1, 4-18:1):PC (1-16:1, 2-18:1) acyltransferase, mitochondrial membrane
   monolysocardiolipin (1-16:0, 2-18:1, 4-18:1) + phosphatidylcholine (1-16:1, 2-18:1) <-> 1-acylglycerophosphocholine (16:1) + cardiolipin (1-16:0, 2-18:1, 3-18:1, 4-18:1)  (cytoplasm)
   Genes: TAZ1

226. MLCL (1-16:1, 2-18:1, 4-18:1):PC (1-16:1, 2-18:1) acyltransferase, mitochondrial membrane
   monolysocardiolipin (1-16:1, 2-18:1, 4-18:1) + phosphatidylcholine (1-16:1, 2-18:1) <-> 1-acylglycerophosphocholine (16:1) + cardiolipin (1-16:1, 2-18:1, 3-18:1, 4-18:1)  (cytoplasm)
   Genes: TAZ1

227. lysoPC acyltransferase (1-16:1, 2-16:1), mitochondrial membrane
   1-acylglycerophosphocholine (16:1) + palmitoleoyl-CoA(4-) -> phosphatidylcholine (1-16:1, 2-16:1) + CoA  (cytoplasm)

228. lysoPC acyltransferase (1-16:1, 2-18:1), mitochondrial membrane
   1-acylglycerophosphocholine (16:1) + oleoyl-CoA -> phosphatidylcholine (1-16:1, 2-18:1) + CoA  (cytoplasm)

229. MLCL (1-16:1, 2-18:1, 4-18:1):PC (1-18:0, 2-18:1) acyltransferase, mitochondrial membrane
   monolysocardiolipin (1-16:1, 2-18:1, 4-18:1) + phosphatidylcholine (1-18:0, 2-18:1) <-> 1-acylglycerophosphocholine (18:0) + cardiolipin (1-16:1, 2-18:1, 3-18:1, 4-18:1)  (cytoplasm)
   Genes: TAZ1

230. MLCL (1-16:0, 2-18:1, 4-18:1):PC (1-18:0, 2-18:1) acyltransferase, mitochondrial membrane
   monolysocardiolipin (1-16:0, 2-18:1, 4-18:1) + phosphatidylcholine (1-18:0, 2-18:1) <-> 1-acylglycerophosphocholine (18:0) + cardiolipin (1-16:0, 2-18:1, 3-18:1, 4-18:1)  (cytoplasm)
   Genes: TAZ1

231. lysoPC acyltransferase (1-18:0, 2-16:1), mitochondrial membrane
   1-acylglycerophosphocholine (18:0) + palmitoleoyl-CoA(4-) -> phosphatidylcholine (1-18:0, 2-16:1) + CoA  (cytoplasm)

232. lysoPC acyltransferase (1-18:0, 2-18:1), mitochondrial membrane
   1-acylglycerophosphocholine (18:0) + oleoyl-CoA -> phosphatidylcholine (1-18:0, 2-18:1) + CoA  (cytoplasm)

233. CL (1-16:0, 2-16:1, 3-16:0, 4-16:1) phospholipase (3-position), mitochondrial membrane
   H2O + cardiolipin (1-16:0, 2-16:1, 3-16:0, 4-16:1) -> H+ + palmitate + monolysocardiolipin (1-16:0, 2-16:1, 4-16:1)  (cytoplasm)
   Genes: CLD1

234. CL synthase (1-16:0, 2-16:1, 3-16:1, 4-16:1), mitochondrial membrane
   CDP-diacylglycerol (1-16:0, 2-16:1) + phosphatidylglycerol (1-16:1, 2-16:1) -> 2 H+ + CMP + cardiolipin (1-16:0, 2-16:1, 3-16:1, 4-16:1)  (cytoplasm)
   Genes: CRD1
   Note: model.S(1588,1241) curated (PR #222)

235. CL synthase (1-16:0, 2-16:1, 3-18:0, 4-16:1), mitochondrial membrane
   CDP-diacylglycerol (1-16:0, 2-16:1) + phosphatidylglycerol (1-18:0, 2-16:1) -> 2 H+ + CMP + cardiolipin (1-16:0, 2-16:1, 3-18:0, 4-16:1)  (cytoplasm)
   Genes: CRD1
   Note: model.S(1588,1242) curated (PR #222)

236. CL (1-16:0, 2-16:1, 3-18:0, 4-16:1) phospholipase (1-position), mitochondrial membrane
   H2O + cardiolipin (1-16:0, 2-16:1, 3-18:0, 4-16:1) -> H+ + palmitate + monolysocardiolipin (2-16:1, 3-18:0, 4-16:1)  (cytoplasm)
   Genes: CLD1

237. CL (1-16:0, 2-16:1, 3-18:0, 4-16:1) phospholipase (3-position), mitochondrial membrane
   H2O + cardiolipin (1-16:0, 2-16:1, 3-18:0, 4-16:1) -> H+ + stearate + monolysocardiolipin (1-16:0, 2-16:1, 4-16:1)  (cytoplasm)
   Genes: CLD1

238. CL synthase (1-16:0, 2-16:1, 3-18:1, 4-16:1), mitochondrial membrane
   CDP-diacylglycerol (1-16:0, 2-16:1) + phosphatidylglycerol (1-18:1, 2-16:1) -> 2 H+ + CMP + cardiolipin (1-16:0, 2-16:1, 3-18:1, 4-16:1)  (cytoplasm)
   Genes: CRD1
   Note: model.S(1588,1243) curated (PR #222)

239. CL synthase (1-16:0, 2-16:1, 3-16:0, 4-18:1), mitochondrial membrane
   CDP-diacylglycerol (1-16:0, 2-16:1) + phosphatidylglycerol (1-16:0, 2-18:1) -> 2 H+ + CMP + cardiolipin (1-16:0, 2-16:1, 3-16:0, 4-18:1)  (cytoplasm)
   Genes: CRD1
   Note: model.S(1588,1244) curated (PR #222)

240. CL (1-16:0, 2-16:1, 3-16:0, 4-18:1) phospholipase (1-position), mitochondrial membrane
   H2O + cardiolipin (1-16:0, 2-16:1, 3-16:0, 4-18:1) -> H+ + palmitate + monolysocardiolipin (2-16:1, 3-16:0, 4-18:1)  (cytoplasm)
   Genes: CLD1

241. CL (1-16:0, 2-16:1, 3-16:0, 4-18:1) phospholipase (3-position), mitochondrial membrane
   H2O + cardiolipin (1-16:0, 2-16:1, 3-16:0, 4-18:1) -> H+ + palmitate + monolysocardiolipin (1-16:0, 2-16:1, 4-18:1)  (cytoplasm)
   Genes: CLD1

242. CL synthase (1-16:0, 2-16:1, 3-16:1, 4-18:1), mitochondrial membrane
   CDP-diacylglycerol (1-16:0, 2-16:1) + phosphatidylglycerol (1-16:1, 2-18:1) -> 2 H+ + CMP + cardiolipin (1-16:0, 2-16:1, 3-16:1, 4-18:1)  (cytoplasm)
   Genes: CRD1
   Note: model.S(1588,1245) curated (PR #222)

243. CDP-diacylglycerol synthase (1-16:1, 2-18:1), mitochondrial membrane
   CTP + H+ + phosphatidate (1-16:1, 2-18:1) <-> diphosphate + CDP-diacylglycerol (1-16:1, 2-18:1)  (cytoplasm)
   Genes: CDS1

244. CL synthase (1-16:1, 2-18:1, 3-16:0, 4-16:1), mitochondrial membrane
   CDP-diacylglycerol (1-16:1, 2-18:1) + phosphatidylglycerol (1-16:0, 2-16:1) -> 2 H+ + CMP + cardiolipin (1-16:1, 2-18:1, 3-16:0, 4-16:1)  (cytoplasm)
   Genes: CRD1
   Note: model.S(1588,1270) curated (PR #222)

245. CL synthase (1-16:1, 2-18:1, 3-16:1, 4-16:1), mitochondrial membrane
   CDP-diacylglycerol (1-16:1, 2-18:1) + phosphatidylglycerol (1-16:1, 2-16:1) -> 2 H+ + CMP + cardiolipin (1-16:1, 2-18:1, 3-16:1, 4-16:1)  (cytoplasm)
   Genes: CRD1
   Note: model.S(1588,1271) curated (PR #222)

246. CL synthase (1-16:1, 2-18:1, 3-18:0, 4-16:1), mitochondrial membrane
   CDP-diacylglycerol (1-16:1, 2-18:1) + phosphatidylglycerol (1-18:0, 2-16:1) -> 2 H+ + CMP + cardiolipin (1-16:1, 2-18:1, 3-18:0, 4-16:1)  (cytoplasm)
   Genes: CRD1
   Note: model.S(1588,1272) curated (PR #222)

247. CL synthase (1-16:1, 2-18:1, 3-18:1, 4-16:1), mitochondrial membrane
   CDP-diacylglycerol (1-16:1, 2-18:1) + phosphatidylglycerol (1-18:1, 2-16:1) -> 2 H+ + CMP + cardiolipin (1-16:1, 2-18:1, 3-18:1, 4-16:1)  (cytoplasm)
   Genes: CRD1
   Note: model.S(1588,1273) curated (PR #222)

248. CL synthase (1-16:1, 2-18:1, 3-16:0, 4-18:1), mitochondrial membrane
   CDP-diacylglycerol (1-16:1, 2-18:1) + phosphatidylglycerol (1-16:0, 2-18:1) -> 2 H+ + CMP + cardiolipin (1-16:1, 2-18:1, 3-16:0, 4-18:1)  (cytoplasm)
   Genes: CRD1
   Note: model.S(1588,1274) curated (PR #222)

249. CL synthase (1-16:1, 2-18:1, 3-16:1, 4-18:1), mitochondrial membrane
   CDP-diacylglycerol (1-16:1, 2-18:1) + phosphatidylglycerol (1-16:1, 2-18:1) -> 2 H+ + CMP + cardiolipin (1-16:1, 2-18:1, 3-16:1, 4-18:1)  (cytoplasm)
   Genes: CRD1
   Note: model.S(1588,1275) curated (PR #222)

250. PS synthase (1-18:1, 2-16:1), ER membrane
   CDP-diacylglycerol (1-18:1, 2-16:1) + L-serine -> 2 H+ + CMP + phosphatidyl-L-serine (1-18:1, 2-16:1)  (cytoplasm)
   Genes: CHO1
   Note: model.S(1281,1141) curated (PR #222)

251. PS synthase (1-16:1, 2-18:1), ER membrane
   CDP-diacylglycerol (1-16:1, 2-18:1) + L-serine -> 2 H+ + CMP + phosphatidyl-L-serine (1-16:1, 2-18:1)  (cytoplasm)
   Genes: CHO1
   Note: model.S(1281,1143) curated (PR #222)